A KEGG organism pathway
Organism: Klebsiella sp. MPUS7 (Prokaryotes > Bacteria > Enterobacteria > Klebsiella)
Projected from a reference pathway through KEGG orthologs, so not all of it need apply to this organism.
Only part of this genome's gene assignments is listed here.

[Reaction sequence 1 (genes listed for only part of it)]
Step 1: UDP-N-acetyl-alpha-D-glucosamine => UDP-3-O-(3-hydroxytetradecanoyl)-N-acetylglucosamine. (3R)-3-Hydroxytetradecanoyl-[acyl-carrier protein] + UDP-N-acetyl-alpha-D-glucosamine <=> Acyl-carrier protein + UDP-3-O-(3-hydroxytetradecanoyl)-N-acetylglucosamine (R04567, EC 2.3.1.129). Catalysed by UDP-N-acetylglucosamine acyltransferase: lpxA (GUC22_21970).
Step 2: UDP-3-O-(3-hydroxytetradecanoyl)-N-acetylglucosamine => UDP-3-O-(3-hydroxytetradecanoyl)-D-glucosamine. UDP-3-O-(3-hydroxytetradecanoyl)-N-acetylglucosamine + H2O <=> UDP-3-O-(3-hydroxytetradecanoyl)-D-glucosamine + Acetate (R04587, EC 3.5.1.108). Catalysed by UDP-3-O-[3-hydroxymyristoyl] N-acetylglucosamine deacetylase: lpxC (GUC22_22520).
Step 3: UDP-3-O-(3-hydroxytetradecanoyl)-D-glucosamine => UDP-2,3-bis(3-hydroxytetradecanoyl)glucosamine. UDP-3-O-(3-hydroxytetradecanoyl)-D-glucosamine + (3R)-3-Hydroxytetradecanoyl-[acyl-carrier protein] <=> UDP-2,3-bis(3-hydroxytetradecanoyl)glucosamine + Acyl-carrier protein (R04550, EC 2.3.1.191). Catalysed by UDP-3-O-[3-hydroxymyristoyl] glucosamine N-acyltransferase: lpxD (GUC22_21980).
Step 4: UDP-2,3-bis(3-hydroxytetradecanoyl)glucosamine => Lipid X. UDP-2,3-bis(3-hydroxytetradecanoyl)glucosamine + H2O <=> UMP + Lipid X (R04549, EC 3.6.1.54). Catalysed by UDP-2,3-diacylglucosamine hydrolase: lpxH (GUC22_20205).
Step 5: UDP-2,3-bis(3-hydroxytetradecanoyl)glucosamine + Lipid X => Lipid A disaccharide. UDP-2,3-bis(3-hydroxytetradecanoyl)glucosamine + Lipid X <=> UDP + Lipid A disaccharide (R04606, EC 2.4.1.182). Catalysed by lipid-A-disaccharide synthase: lpxB (GUC22_21965).
Step 6: Lipid A disaccharide => 2,3,2'3'-Tetrakis(3-hydroxytetradecanoyl)-D-glucosaminyl-1,6-beta-D-glucosamine 1,4'-bisphosphate. ATP + Lipid A disaccharide <=> ADP + 2,3,2'3'-Tetrakis(3-hydroxytetradecanoyl)-D-glucosaminyl-1,6-beta-D-glucosamine 1,4'-bisphosphate (R04657, EC 2.7.1.130). Catalysed by tetraacyldisaccharide 4'-kinase: lpxK (GUC22_17465).
Step 7: 2,3,2'3'-Tetrakis(3-hydroxytetradecanoyl)-D-glucosaminyl-1,6-beta-D-glucosamine 1,4'-bisphosphate => 3-Deoxy-D-manno-octulosonyl-lipid IV(A). Reaction R04658.
Step 8: 3-Deoxy-D-manno-octulosonyl-lipid IV(A) => KDO2-lipid IVA. Reaction R05074.
Step 9: KDO2-lipid IVA => Lauroyl-KDO2-lipid IV(A). Dodecanoyl-[acyl-carrier protein] + KDO2-lipid IVA <=> Lauroyl-KDO2-lipid IV(A) + Acyl-carrier protein (R05146, EC 2.3.1.241). Catalysed by Kdo2-lipid IVA lauroyltransferase/acyltransferase: lpxL (GUC22_16320).
Step 10: Lauroyl-KDO2-lipid IV(A) => KDO2-lipid A. Tetradecanoyl-[acp] + Lauroyl-KDO2-lipid IV(A) <=> KDO2-lipid A + Acyl-carrier protein (R05075, EC 2.3.1.243). Catalysed by lauroyl-Kdo2-lipid IVA myristoyltransferase: lpxM (GUC22_09780).

[Further reactions]
1-Dephospho-KDO2-lipid A => 1-PEtN-KDO2-lipid A. Phosphatidylethanolamine + 1-Dephospho-KDO2-lipid A <=> Diacylglycerol + 1-PEtN-KDO2-lipid A (R12202, EC 2.7.8.43). Catalysed by lipid A ethanolaminephosphotransferase: eptA (GUC22_18470).
Undecaprenyl phosphate alpha-L-Ara4N + 2,3,2'3'-Tetrakis(3-hydroxytetradecanoyl)-D-glucosaminyl-1,6-beta-D-glucosamine 1,4'-bisphosphate => Lipid IIA. Undecaprenyl phosphate alpha-L-Ara4N + 2,3,2'3'-Tetrakis(3-hydroxytetradecanoyl)-D-glucosaminyl-1,6-beta-D-glucosamine 1,4'-bisphosphate <=> Lipid IIA + di-trans,poly-cis-Undecaprenyl phosphate (R09773, EC 2.4.2.43). Catalysed by 4-amino-4-deoxy-L-arabinose transferase: arnT (GUC22_01495).
Lipid IIA => Lipid IIB. Palmitoylphosphatidylcholine + Lipid IIA <=> 2-Acyl-sn-glycero-3-phosphocholine + Lipid IIB (R12206, EC 2.3.1.251). Catalysed by lipid IVA palmitoyltransferase: pagP (GUC22_09365), pagP (GUC22_19315).
2,3,2'3'-Tetrakis(3-hydroxytetradecanoyl)-D-glucosaminyl-1,6-beta-D-glucosamine 1,4'-bisphosphate => Lipid IVB. Palmitoylphosphatidylcholine + 2,3,2'3'-Tetrakis(3-hydroxytetradecanoyl)-D-glucosaminyl-1,6-beta-D-glucosamine 1,4'-bisphosphate <=> 2-Acyl-sn-glycero-3-phosphocholine + Lipid IVB (R12187, EC 2.3.1.251). Catalysed by lipid IVA palmitoyltransferase: pagP.
Undecaprenyl phosphate alpha-L-Ara4N + Lipid IVB => Lipid IIB. Undecaprenyl phosphate alpha-L-Ara4N + Lipid IVB <=> Lipid IIB + di-trans,poly-cis-Undecaprenyl phosphate (R12207, EC 2.4.2.43). Catalysed by 4-amino-4-deoxy-L-arabinose transferase: arnT.
Deacyl-lipid IVA => Deacyl-lipid IVB. Palmitoylphosphatidylcholine + Deacyl-lipid IVA <=> 2-Acyl-sn-glycero-3-phosphocholine + Deacyl-lipid IVB (R12200, EC 2.3.1.251). Catalysed by lipid IVA palmitoyltransferase: pagP.
KDO2-lipid IVA => (9Z)-Hexadec-9-enoyl-KDO2-lipid IV(A). Hexadecenoyl-[acyl-carrier protein] + KDO2-lipid IVA <=> (9Z)-Hexadec-9-enoyl-KDO2-lipid IV(A) + Acyl-carrier protein (R10906, EC 2.3.1.242). Catalysed by KDO2-lipid IV(A) palmitoleoyltransferase: lpxP (GUC22_15855).
(9Z)-Hexadec-9-enoyl-KDO2-lipid IV(A) => Palmitoleoyl-myristoyl-KDO2-lipid A. Tetradecanoyl-[acp] + (9Z)-Hexadec-9-enoyl-KDO2-lipid IV(A) <=> Palmitoleoyl-myristoyl-KDO2-lipid A + Acyl-carrier protein (R12197, EC 2.3.1.243). Catalysed by lauroyl-Kdo2-lipid IVA myristoyltransferase: lpxM.
Undecaprenyl phosphate alpha-L-Ara4N + KDO2-lipid A => alpha-Kdo-(2->4)-alpha-Kdo-(2->6)-[4-P-L-Ara4N]-lipid A. KDO2-lipid A + Undecaprenyl phosphate alpha-L-Ara4N <=> alpha-Kdo-(2->4)-alpha-Kdo-(2->6)-[4-P-L-Ara4N]-lipid A + di-trans,poly-cis-Undecaprenyl phosphate (R09781, EC 2.4.2.43). Catalysed by 4-amino-4-deoxy-L-arabinose transferase: arnT.
KDO2-lipid A => PEtN-KDO2-lipid A. Phosphatidylethanolamine + KDO2-lipid A <=> 1,2-Diacyl-sn-glycerol + PEtN-KDO2-lipid A (R11204, EC 2.7.8.42). Catalysed by KDO II ethanolaminephosphotransferase: eptB (GUC22_01075).
KDO2-lipid A => KDO2-lipid A 1-(2-aminoethyl diphosphate). Phosphatidylethanolamine + KDO2-lipid A <=> Diacylglycerol + KDO2-lipid A 1-(2-aminoethyl diphosphate) (R11555, EC 2.7.8.43). Catalysed by lipid A ethanolaminephosphotransferase: eptA.
KDO2-lipid A 1-(2-aminoethyl diphosphate) => KDO2-lipid A 1,4'-bis(2-aminoethyl diphosphate). Phosphatidylethanolamine + KDO2-lipid A 1-(2-aminoethyl diphosphate) <=> Diacylglycerol + KDO2-lipid A 1,4'-bis(2-aminoethyl diphosphate) (R11557, EC 2.7.8.43). Catalysed by lipid A ethanolaminephosphotransferase: eptA.
KDO2-lipid A => C16-KDO2-lipid A. Palmitoylphosphatidylcholine + KDO2-lipid A <=> 2-Acyl-sn-glycero-3-phosphocholine + C16-KDO2-lipid A (R12211, EC 2.3.1.251). Catalysed by lipid IVA palmitoyltransferase: pagP.
Octadecanoyl-[acyl-carrier protein] + H. pylori KDO2-lipid IVA <=> Stearoyl-KDO2-lipid IVA + Acyl-carrier protein (R12193, EC 2.3.1.-). Catalysed by Kdo2-lipid IVA lauroyltransferase/acyltransferase: lpxL.

[Other genes on the map]
rfaF (GUC22_00720): lipopolysaccharide heptosyltransferase II [K02843; EC 2.4.99.24]
GUC22_00685: glycosyltransferase [K02844; EC 2.4.1.-]
rfaQ (GUC22_00690): lipopolysaccharide heptosyltransferase III [K02849; EC 2.4.99.25]

Name of this pathway: Lipopolysaccharide biosynthesis - Klebsiella sp. MPUS7
KEGG pathway klp00540
Class: Metabolism > Glycan biosynthesis and metabolism

[Modules complete in this genome]
KDO2-lipid A biosynthesis, Raetz pathway, LpxL-LpxM type (M00060)
